Sphingolipid metabolism in Homo sapiens
Subsystem of blankName (bsc-life/mteapy), a genome-scale metabolic model of Homo sapiens. It holds 131 reactions and 130 genes.

1. Palmitoyl-CoA:L-serine C-palmitoyltransferase (decarboxylating), EC 2.3.1.50
   H+ + palmitoyl-CoA + serine → 3-dehydrosphinganine + CO2 + CoA  (cytosol)
   Genes: SPTLC1 and SPTLC2 and SPTLC3
   Evidence: PMID 17023427, 9363775, 17331073, 11242114, 10722674, 12704216, 1317856
   Rhea 14761; KEGG R01281; MetaNetX MNXR104347

2. Sphinganine:NADP+ 3-oxidoreductase, EC 1.1.1.102
   3-dehydrosphinganine + H+ + NADPH → NADP+ + sphinganine  (cytosol)
   Genes: KDSR
   Evidence: PMID 15328338, 1317856
   Rhea 22642, 22640; KEGG R02978; MetaNetX MNXR94866

3. ATP:sphinganine 1-phosphotransferase, EC 2.7.1.91
   ATP + sphinganine → ADP + H+ + sphinganine-1-phosphate  (cytosol)
   Genes: SPHK2 or DBP or SPHK1
   Evidence: PMID 10947957, 10751414, 10802064, 11410609, 2061324
   Rhea 15465; KEGG R02976; MetaNetX MNXR104439

4. 3-sn-phosphatidate phosphohydrolase, EC 3.1.3.4
   H2O + sphinganine-1-phosphate → Pi + sphinganine  (cytosol)
   Genes: PLPP1 or LPIN2 or LPIN3 or LPIN1 or PLPP2 or PLPP3
   Evidence: PMID 12411432, 12815058, 7575445
   Rhea 27514; KEGG R06520; MetaNetX MNXR104280

5. MAR00750, EC 2.3.1.24
   sphinganine + acyl-CoA pool → CoA + dihydroceramide pool + H+  (cytosol)
   Genes: CERS4 or CERS5 or CERS2 or CERS3 or CERS6 or CERS1
   Evidence: PMID 16793762, 16100120, 18165233, 1317856, 9655376

6. dihydroceramide,ferrocytochrome b5:oxygen oxidoreductase (C4-hydroxylating), EC 1.14.-.-
   dihydroceramide pool + H+ + NADPH + O2 → H2O + NADP+ + phytoceramide pool  (cytosol)
   Genes: DEGS1 or DEGS2
   Evidence: PMID 15063729
   Rhea 46364; KEGG R06526; MetaNetX MNXR124362

7. Phytoceramide amidohydrolase, EC 3.5.1.23
   H2O + phytoceramide pool → phytosphingosine + fatty acid pool  (cytosol)
   Genes: ACER3 or ASAH1 or ACER1 or ACER2 or ASAH2
   Evidence: PMID 11356846
   KEGG R06528; MetaNetX MNXR110324

8. Sphingosine Kinase 1
   ATP + phytosphingosine → ADP + H+ + Phytosphingosine-1-Phosphate  (cytosol)
   Genes: SPHK1

9. Sphingosine-1-Phosphate Lyase 1 (Phytosphingosine-1-Phosphate, Cytosol)
   Phytosphingosine-1-Phosphate → ethanolamine-phosphate + 2-Hydroxyhexadecanal  (cytosol)

10. Sphinganine-1-phosphate pamlmitaldehyde-lyase, EC 4.1.2.27
   ethanolamine-phosphate + hexadecanal → sphinganine-1-phosphate  (cytosol)
   Genes: SGPL1
   Evidence: PMID 8558101, 11018465, 2061324, 5432798
   Rhea 18593; KEGG R02464; MetaNetX MNXR104365

11. N-acylsphingosine amidohydrolase, EC 3.5.1.23
   dihydroceramide pool + H2O ⇌ sphinganine + fatty acid pool  (cytosol)
   Genes: ACER3 or ASAH1 or ACER1 or ACER2 or ASAH2
   Evidence: PMID 12133002, 4475632, 5810070
   KEGG R06518

12. MAR00754, EC 1.14.-.-
   dihydroceramide pool + H+ + NADPH + O2 → ceramide pool + 2 H2O + NADP+  (cytosol)
   Genes: DEGS1 or DEGS2
   Evidence: PMID 11937514, 9188692, 16137923, 9312549, 9677340, 8449895, 10880336, 10722759, 11937514, 8449895, 11937514, 10722759, 11937514, 8449895, 10880336, 10722759, 10880336
   MetaNetX MNXR103716

13. ceramide:phosphatidylcholine cholinephosphotransferase, EC 2.7.8.27
   ceramide pool + PC-LD pool → 1,2-diacylglycerol-LD-PC pool + SM pool  (cytosol)
   Genes: SGMS2 or SGMS1
   Evidence: PMID 17449912, 14685263, 19233134, 4339164, 4817756, 17982138
   Rhea 18765; KEGG R08969; MetaNetX MNXR124952

14. Sphingomyelin cholinephosphohydrolase, EC 3.1.4.12
   H2O + SM pool → ceramide pool + H+ + phosphocholine  (cytosol)
   Genes: SMPD3 or SMPD2 or SMPD4 or SMPD1 or ENPP7
   Evidence: PMID 10823942, 12885774, 37279
   Rhea 19253; KEGG R02541; MetaNetX MNXR124176

15. acyl-CoA:sphingosine N-acyltransferase, EC 2.3.1.24
   ceramide pool + CoA + H+ → sphingosine + acyl-CoA pool  (cytosol)
   Genes: CERS4 or CERS5 or CERS2 or CERS3 or CERS6 or CERS1
   Evidence: PMID 17713573, 1317856, 9655376
   Rhea 23768; KEGG R01496

16. ATP:sphingosine 1-phosphotransferase, EC 2.7.1.91
   ATP + sphingosine → ADP + H+ + sphingosine-1-phosphate  (cytosol)
   Genes: SPHK2 or DBP or SPHK1
   Evidence: PMID 10947957, 10751414, 10802064, 11410609, 2061324
   Rhea 35847; KEGG R01926; MetaNetX MNXR104485, MNXR107234

17. 3-sn-phosphatidate phosphohydrolase, EC 3.1.3.4
   H2O + sphingosine-1-phosphate → Pi + sphingosine  (cytosol)
   Genes: PLPP1 or LPIN2 or LPIN3 or LPIN1 or PLPP2 or PLPP3
   Evidence: PMID 9705349
   Rhea 27518; KEGG R06521; MetaNetX MNXR124367

18. sphingosine-1-phosphate palmitaldehyde-lyase (phosphoethanolamine-forming), EC 4.1.2.27
   sphingosine-1-phosphate → ethanolamine-phosphate + hexadecenal  (cytosol)
   Genes: SGPL1
   Evidence: PMID 18558101, 11018465, 2061324, 5432798
   KEGG R06516; MetaNetX MNXR104367, MNXR110314

19. hexadecanal:NADP+ delta2-oxidoreductase, EC 1.3.1.27
   H+ + hexadecenal + NADPH → hexadecanal + NADP+  (cytosol)
   Rhea 12444; KEGG R02463; MetaNetX MNXR105474, MNXR107525

20. ATP:ceramide 1-phosphotransferase, EC 2.7.1.138
   ATP + ceramide pool → ADP + ceramide-1P pool + H+  (cytosol)
   Genes: CERK
   Evidence: PMID 11956206
   Rhea 17929; KEGG R01495; MetaNetX MNXR124175

21. 3-sn-phosphatidate phosphohydrolase, EC 3.1.3.4
   ceramide-1P pool + H2O → ceramide pool + Pi  (cytosol)
   Genes: PLPP1 or LPIN2 or PLPPR2 or PLPPR4 or PLPPR3 or LPIN3 or LPIN1 or PLPP2 or PLPP5 or PLPP3 or PLPP4
   Evidence: PMID 8403799
   KEGG R06522

22. UDP-glucose:N-acylsphingosine D-glucosyltransferase, EC 2.4.1.80
   ceramide pool + UDP-glucose → glucosylceramide pool + H+ + UDP  (cytosol)
   Genes: UGCG
   Evidence: PMID 10856719
   Rhea 12088; KEGG R01497

23. D-Glucosyl-N-acylsphingosine glucohydrolase, EC 3.2.1.45
   glucosylceramide pool + H2O → ceramide pool + glucose  (cytosol)
   Genes: GBA2 or GBA1 or GBA3
   Evidence: PMID 12133002, 4475632, 5810070
   Rhea 13269; KEGG R01498; MetaNetX MNXR124211

24. Ceramide Diffusion
   ceramide pool [extracellular] ⇌ ceramide pool [cytosol]

25. MAR08245
   H2O + SM pool → sphingosylphosphorylcholine + fatty acid pool  (cytosol)
   MetaNetX MNXR104486

26. MAR08246, EC 3.1.4.12
   H2O + sphingosylphosphorylcholine → H+ + phosphocholine + sphingosine  (cytosol)
   Genes: SMPD3 or SMPD2 or SMPD4 or SMPD1 or ENPP7
   MetaNetX MNXR104451

27. MAR08219
   dihydroceramide pool + NADP+ → ceramide pool + H+ + NADPH  (cytosol)
   Genes: DEGS1 or DEGS2
   MetaNetX MNXR97396

28. MAR08220
   dihydroceramide pool + FAD → ceramide pool + FADH2  (cytosol)
   Genes: DEGS1 or DEGS2
   MetaNetX MNXR97397

29. MAR03238
   dihydroceramide pool + H+ + NADH + O2 → ceramide pool + 2 H2O + NAD+  (cytosol)
   Evidence: PMID 10722759, 10880336, 11937514, 8449895
   MetaNetX MNXR103716

30. Sphingolipid C-4 Hydroxylase (Des2)
   dihydroceramide pool + H+ + NADPH + O2 → H2O + NADP+ + Phytoceramide  (cytosol)
   Genes: DEGS2

31. MAR00763, EC 2.7.8.3
   CDP-choline + ceramide pool ⇌ CMP + H+ + SM pool  (endoplasmic reticulum)
   Evidence: PMID 10856719, 13610834

32. 3-sn-phosphatidate phosphohydrolase, EC 3.1.3.4
   H2O + sphingosine-1-phosphate → Pi + sphingosine  (extracellular)
   Genes: PLPP1 or PLPP2 or PLPP3
   Evidence: PMID 9705349
   Rhea 27518; KEGG R06521; MetaNetX MNXR124944

33. UDP-alpha-D-galactose:beta-D-glucosyl-(1<->1)-ceramide 4-beta-D-galactosyltransferase, EC 2.4.1.-
   glucosylceramide pool + UDP-galactose → H+ + LacCer pool + UDP  (Golgi apparatus)
   Genes: B3GNT3
   Rhea 31495; KEGG R03354; MetaNetX MNXR96197

34. MAR08148, EC 2.4.1.228
   LacCer pool + UDP-galactose → globotriaosylceramide + H+ + UDP  (Golgi apparatus)
   Genes: A4GALT
   KEGG R05960; MetaNetX MNXR95128

35. MAR08149, EC 2.4.1.79
   globotriaosylceramide + UDP-N-acetyl-D-galactosamine → globoside + H+ + UDP  (Golgi apparatus)
   Genes: B3GALNT1
   KEGG R05962; MetaNetX MNXR96155

36. MAR08150, EC 2.4.1.-
   globoside + UDP-galactose → galactosylgloboside + H+ + UDP  (Golgi apparatus)
   Genes: B3GALT5
   Rhea 41997, 41996; MetaNetX MNXR96165

37. MAR08151, EC 2.4.1.-
   galactosylgloboside + UDP-N-acetylglucosamine → glcnac-gal-globoside + H+ + UDP  (Golgi apparatus)
   Genes: B3GNT3
   MetaNetX MNXR96188

38. MAR08152, EC 2.4.1.-
   glcnac-gal-globoside + UDP-galactose → gal-glcnac-gal-globoside + H+ + UDP  (Golgi apparatus)
   Genes: B3GNT3
   MetaNetX MNXR96190

39. MAR08155, EC 2.4.99.4
   CMP-N-acetylneuraminate + galactosylgloboside → CMP + H+ + sialyl-galactosylgloboside  (Golgi apparatus)
   Genes: ST3GAL1 or ST3GAL4 or ST3GAL2
   MetaNetX MNXR104389

40. MAR08156, EC 2.4.99.-
   CMP-N-acetylneuraminate + sialyl-galactosylgloboside → CMP + H+ + sialyl(1,3)-sialyl(2,6)-galactosylgloboside  (Golgi apparatus)
   Genes: ST6GALNAC2
   MetaNetX MNXR104555

41. MAR08159, EC 2.4.99.-
   CMP-N-acetylneuraminate + sialyl-galactosylgloboside → CMP + H+ + sialyl(2,3)-sialyl(2,6)-galactosylgloboside  (Golgi apparatus)
   Genes: ST6GALNAC2
   MetaNetX MNXR104557

42. MAR08162, EC 2.4.99.8
   CMP-N-acetylneuraminate + sialyl-galactosylgloboside → CMP + disialylgalactosylgloboside + H+  (Golgi apparatus)
   Genes: ST8SIA1
   MetaNetX MNXR104576

43. MAR08221, EC 2.4.1.69
   galactosylgloboside + GDP-L-fucose → fucosyl-galactosylgloboside + GDP + H+  (Golgi apparatus)
   Genes: FUT1 or FUT2
   MetaNetX MNXR99723

44. MAR08194, EC 2.4.1.-
   globoside + N-acetylgalactosamine → beta-GalNAc-globoside + H2O  (Golgi apparatus)
   Genes: B3GNT3
   MetaNetX MNXR96192

45. MAR08198, EC 2.4.1.88
   globoside + UDP-N-acetyl-D-galactosamine → alpha-GalNAc-globoside + H+ + UDP  (Golgi apparatus)
   Genes: GBGT1
   MetaNetX MNXR100058

46. MAR08249, EC 2.4.1.-
   globotriaosylceramide + UDP-galactose → galthcrm heparan sulfate + H+ + UDP  (Golgi apparatus)
   Genes: B3GNT3
   MetaNetX MNXR96185

47. MAR08250, EC 2.4.1.-
   galthcrm heparan sulfate + UDP-galactose → galgalthcrm heparan sulfate + H+ + UDP  (Golgi apparatus)
   Genes: B3GNT3
   MetaNetX MNXR96186

48. MAR08251, EC 2.4.1.-
   galgalthcrm heparan sulfate + UDP-galactose → galgalgalthcrm heparan sulfate + H+ + UDP  (Golgi apparatus)
   Genes: B3GNT3
   MetaNetX MNXR96187

49. MAR08165, EC 2.4.1.92
   LacCer pool + UDP-N-acetyl-D-galactosamine → GA2 + H+ + UDP  (Golgi apparatus)
   Genes: B4GALNT1
   KEGG R05938; MetaNetX MNXR99980

50. MAR08166, EC 2.4.1.62
   GA2 + UDP-galactose → GA1 + H+ + UDP  (Golgi apparatus)
   Genes: B3GALT4
   KEGG R05956; MetaNetX MNXR96157

51. MAR08167, EC 2.4.99.4
   CMP-N-acetylneuraminate + GA1 → CMP + GM1b + H+  (Golgi apparatus)
   Genes: ST3GAL1 or ST3GAL4 or ST3GAL2
   KEGG R05957; MetaNetX MNXR104543

52. MAR08168, EC 2.4.99.-, 2.4.99.7
   CMP-N-acetylneuraminate + GM1b → CMP + GD1alpha + H+  (Golgi apparatus)
   Genes: ST6GALNAC5 or ST6GALNAC4 or ST6GALNAC6 or ST6GALNAC3
   MetaNetX MNXR104571

53. MAR08169, EC 2.4.99.-
   CMP-N-acetylneuraminate + GD1alpha → CMP + GT1aalpha + H+  (Golgi apparatus)
   Genes: ST6GALNAC2
   MetaNetX MNXR104563

54. MAR08170, EC 2.4.99.-
   CMP-N-acetylneuraminate + GT1aalpha → CMP + GQ1balpha + H+  (Golgi apparatus)
   Genes: ST6GALNAC2
   MetaNetX MNXR104565

55. MAR08171, EC 2.4.99.-
   CMP-N-acetylneuraminate + GM1b → CMP + GD1c + H+  (Golgi apparatus)
   Genes: ST8SIA5
   Evidence: PMID 9199191
   KEGG R05958; MetaNetX MNXR104586

56. MAR08172, EC 2.4.99.-
   CMP-N-acetylneuraminate + GA2 → CMP + GM2alpha + H+  (Golgi apparatus)
   Genes: ST6GALNAC2
   MetaNetX MNXR104559

57. MAR08173, EC 2.4.1.-
   GM2alpha + UDP-galactose → GM1alpha + H+ + UDP  (Golgi apparatus)
   Genes: B3GNT3
   MetaNetX MNXR96193

58. MAR08174, EC 2.4.99.-
   CMP-N-acetylneuraminate + GM1alpha → CMP + GD1beta + H+  (Golgi apparatus)
   Genes: ST6GALNAC2
   MetaNetX MNXR104561

59. MAR08184, EC 2.4.99.9
   CMP-N-acetylneuraminate + LacCer pool → CMP + GM3 + H+  (Golgi apparatus)
   Genes: ST3GAL5
   KEGG R05937; MetaNetX MNXR104391

60. MAR08179
   CMP-N-acetylneuraminate + GM3 → CMP + GD3 + H+  (Golgi apparatus)
   Genes: ST8SIA1
   KEGG R05940; MetaNetX MNXR104578

61. MAR08180, EC 2.4.99.-
   CMP-N-acetylneuraminate + GD3 → CMP + GT3 + H+  (Golgi apparatus)
   Genes: ST8SIA5
   Evidence: PMID 9199191
   KEGG R05947; MetaNetX MNXR104580

62. MAR08192, EC 2.4.1.92
   GT3 + UDP-N-acetyl-D-galactosamine → GT2 + H+ + UDP  (Golgi apparatus)
   Genes: B4GALNT1
   KEGG R05952; MetaNetX MNXR99995

63. MAR08187, EC 2.4.1.62
   GT2 + UDP-galactose → GT1c + H+ + UDP  (Golgi apparatus)
   Genes: B3GALT4
   KEGG R05953; MetaNetX MNXR96163

64. MAR08176, EC 2.4.99.-
   CMP-N-acetylneuraminate + GT1c → CMP + GQ1c + H+  (Golgi apparatus)
   Genes: ST6GALNAC2
   KEGG R05954; MetaNetX MNXR104567

65. MAR08177, EC 2.4.99.-
   CMP-N-acetylneuraminate + GQ1c → CMP + GP1c + H+  (Golgi apparatus)
   Genes: ST8SIA5
   Evidence: PMID 1606358
   MetaNetX MNXR104569

66. MAR08183, EC 2.4.99.-
   CMP-N-acetylneuraminate + GQ1c → CMP + GP1calpha + H+  (Golgi apparatus)
   Genes: ST8SIA5
   MetaNetX MNXR104588

67. MAR08228
   acetyl-CoA + GT3 → 9-O-acetylated-GT3 + CoA  (Golgi apparatus)
   Genes: SLC33A1
   MetaNetX MNXR99623

68. MAR08191, EC 2.4.1.92
   GD3 + UDP-N-acetyl-D-galactosamine → GD2 + H+ + UDP  (Golgi apparatus)
   Genes: B4GALNT1
   KEGG R05946; MetaNetX MNXR99985

69. MAR08186, EC 2.4.1.62
   GD2 + UDP-galactose → GD1b + H+ + UDP  (Golgi apparatus)
   Genes: B3GALT4
   KEGG R05948; MetaNetX MNXR96161

70. MAR08189, EC 2.4.99.4
   CMP-N-acetylneuraminate + GD1b → CMP + GT1b + H+  (Golgi apparatus)
   Genes: ST3GAL1 or ST3GAL4 or ST3GAL2
   KEGG R05949; MetaNetX MNXR104547

71. MAR08178, EC 2.4.99.-
   CMP-N-acetylneuraminate + GT1b → CMP + GQ1balpha + H+  (Golgi apparatus)
   Genes: ST6GALNAC6
   KEGG R05951; MetaNetX MNXR104574

72. MAR08181, EC 2.4.99.-
   CMP-N-acetylneuraminate + GT1b → CMP + GQ1b + H+  (Golgi apparatus)
   Genes: ST8SIA5
   Evidence: PMID 9199191
   KEGG R05950; MetaNetX MNXR104582

73. MAR08226
   acetyl-CoA + GD3 → 9-O-acetylated-GD3 + CoA  (Golgi apparatus)
   Genes: SLC33A1
   MetaNetX MNXR100038

74. MAR08190, EC 2.4.1.92
   GM3 + UDP-N-acetyl-D-galactosamine → GM2 + H+ + UDP  (Golgi apparatus)
   Genes: B4GALNT1
   KEGG R05939; MetaNetX MNXR99982

75. MAR08185, EC 2.4.1.62
   GM2 + UDP-galactose → GM1 + H+ + UDP  (Golgi apparatus)
   Genes: B3GALT4
   KEGG R05941; MetaNetX MNXR96159

76. MAR08188, EC 2.4.99.4
   CMP-N-acetylneuraminate + GM1 → CMP + GD1a + H+  (Golgi apparatus)
   Genes: ST3GAL1 or ST3GAL4 or ST3GAL2
   KEGG R05942; MetaNetX MNXR104545

77. MAR08175, EC 2.4.99.-
   CMP-N-acetylneuraminate + GD1a → CMP + GT1aalpha + H+  (Golgi apparatus)
   Genes: ST6GALNAC6
   KEGG R05945; MetaNetX MNXR104573

78. MAR08182, EC 2.4.99.-
   CMP-N-acetylneuraminate + GD1a → CMP + GT1a + H+  (Golgi apparatus)
   Genes: ST8SIA5
   Evidence: PMID 9199191
   KEGG R05943; MetaNetX MNXR104584

79. MAR08197
   beta-GalNAc-globoside + H+ + UDP → globoside + UDP-N-acetyl-D-galactosamine  (lysosome)
   MetaNetX MNXR101901

80. MAR08201, EC 3.2.1.49
   alpha-GalNAc-globoside + H+ + UDP → globoside + UDP-N-acetyl-D-galactosamine  (lysosome)
   Genes: NAGA
   MetaNetX MNXR100055

81. beta-D-Galactosyl-1,4-beta-D-glucosylceramide galactohydrolase, EC 3.2.1.23
   H2O + LacCer pool → galactose + glucosylceramide pool  (lysosome)
   Genes: LCT and GLB1L and GLB1 and TMPPE
   KEGG R03355; MetaNetX MNXR124161

82. MAR08206, EC 2.8.2.11
   D-galactosyl-N-acylsphingosine + PAPS → H+ + PAP + sulfatide galactocerebroside  (Golgi apparatus)
   Genes: GAL3ST1
   MetaNetX MNXR99929

83. MAR08209
   H2O + sulfatide galactocerebroside → D-galactosyl-N-acylsphingosine + H+ + sulfate  (lysosome)
   Genes: ARSA
   MetaNetX MNXR95959

84. D-galactosyl-N-acylsphingosine galactohydrolase, EC 3.2.1.46
   D-galactosyl-N-acylsphingosine + H2O → ceramide pool + galactose  (lysosome)
   Genes: GALC
   Rhea 14297; KEGG R03617; MetaNetX MNXR99966

85. N-Acylsphingosine amidohydrolase
   ceramide pool + H2O → sphingosine + fatty acid pool  (lysosome)
   Genes: ASAH1
   KEGG R01494; MetaNetX MNXR96040

86. 3'-Phosphoadenylylsulfate:digalactosylceramide 3'-sulfotransferase, EC 2.8.2.11
   digalactosylceramide + PAPS → digalactosylceramidesulfate + H+ + PAP  (Golgi apparatus)
   Genes: GAL3ST1
   KEGG R05105; MetaNetX MNXR99929

87. Digalactosylceramide galactohydrolase, EC 3.2.1.22
   digalactosylceramide + H2O → D-galactosyl-N-acylsphingosine + galactose  (lysosome)
   Genes: GLA
   KEGG R04019; MetaNetX MNXR100150

88. MAR08224
   acetyl-CoA + GD3 → 9-O-acetylated-GD3 + CoA  (cytosol)
   Genes: SLC33A1
   MetaNetX MNXR100038

89. MAR08227
   acetyl-CoA + GT3 → 9-O-acetylated-GT3 + CoA  (cytosol)
   Genes: SLC33A1
   MetaNetX MNXR100040

90. 3-sn-phosphatidate phosphohydrolase, EC 3.1.3.-
   H2O + sphinganine-1-phosphate → Pi + sphinganine  (endoplasmic reticulum)
   Genes: SGPP1
   Rhea 27514; KEGG R06520; MetaNetX MNXR104280

91. 3-sn-phosphatidate phosphohydrolase, EC 3.1.3.-
   H2O + sphingosine-1-phosphate → Pi + sphingosine  (endoplasmic reticulum)
   Genes: SGPP1
   Rhea 27518; KEGG R06521; MetaNetX MNXR104282

92. Sphinganine-1-phosphate pamlmitaldehyde-lyase, EC 4.1.2.27
   sphinganine-1-phosphate → ethanolamine-phosphate + hexadecanal  (endoplasmic reticulum)
   Genes: SGPL1
   Rhea 18593; KEGG R02464; MetaNetX MNXR104365

93. MAR08238, EC 4.1.2.27
   H2O + sphingosine-1-phosphate → ethanolamine-phosphate + H+ + palmitate  (endoplasmic reticulum)
   Genes: SGPL1
   MetaNetX MNXR104366

94. UDP-glucose:N-acylsphingosine D-glucosyltransferase, EC 2.4.1.80
   ceramide pool + UDP-glucose → glucosylceramide pool + H+ + UDP  (endoplasmic reticulum)
   Genes: UGCG
   Rhea 12088; KEGG R01497; MetaNetX MNXR105082

95. UDP-alpha-D-galactose:beta-D-glucosyl-(1<->1)-ceramide 4-beta-D-galactosyltransferase, EC 2.4.1.-
   glucosylceramide pool + UDP-galactose → H+ + LacCer pool + UDP  (endoplasmic reticulum)
   Genes: GLT8D1 or B4GALT7 or PIGV or PIGB or POMGNT1 or B4GALT1 or UGGT2 or GALNT7 or B4GALT2 or A4GNT or B4GALT6 or PIGZ or GLT8D2 or B4GALT4 or GCNT7 or STT3A or UGGT1 or B4GALNT3 or PIGM or OGT or GBGT1 or B3GNT7 or B4GALT5 or B4GALT3 or B3GALT2 or B3GALNT2 or STT3B or B4GALNT2 or MGAT5B or B3GNT2 or B3GALT1 or FUT9 or POFUT3 or QTGAL or B3GNT4 or B3GNT5 or B3GNT8 or B3GNT3 or FUT7 or B4GALNT4 or B3GALT5 or B3GLCT or FUT4 or POFUT4 or B3GNT6 or GLT6D1 or B3GNT9 or ALG1L2
   Evidence: PMID 10856719
   Rhea 31495; KEGG R03354

96. Beta-1, 4 N-Acetylgalactosaminyltransferase, EC 2.4.1.92
   UDP-N-acetyl-D-galactosamine + Galactosyl Glucosyl Ceramide → GA2 + H+ + UDP  (Golgi apparatus)
   Genes: B4GALNT1
   Evidence: PMID 1601877, 8702839
   MetaNetX MNXR99976

97. Beta-Galactosidase, Lysosomal
   H2O + Ganglioside Gm1 → galactose + GM2  (lysosome)
   Genes: CTSA or GALNS or GLB1 or GM2A or PSAP or NEU1

98. Hexosaminidase A, Lysosomal
   GM2 + H2O → GM3 + N-acetylgalactosamine  (lysosome)
   Genes: HEXB and GM2A and HEXA

99. Sialidase, Lysosomal (Neu1)
   GM3 + H2O → N-acetylneuraminate + Galactosyl Glucosyl Ceramide  (lysosome)
   Genes: CTSA and GALNS and GLB1 and NEU1

100. Beta-Galactosidase, Lysosomal
   H2O + GA1 → galactose + GA2  (lysosome)
   Genes: CTSA or GALNS or GLB1 or GM2A or PSAP or NEU1

101. Hexosaminidase A;Lysosomal Or Hexosaminidase B;Lysosomal
   H2O + GA2 → N-acetylgalactosamine + Galactosyl Glucosyl Ceramide  (lysosome)
   Genes: (HEXB and GM2A and HEXA) or (HEXB and GM2A)

102. Beta-Galactosidase, Lysosomal
   H2O + GD1b → galactose + GD2  (lysosome)
   Genes: GLB1

103. Hexosaminidase A, Lysosomal
   H2O + GD2 → N-acetylgalactosamine + GD3  (lysosome)
   Genes: HEXB and HEXA

104. Beta-Galactosidase Lysosomal
   H2O + GM1alpha → galactose + GM2alpha  (lysosome)
   Genes: GLB1

105. Alpha-Galactosidase, Lysosomal
   globotriaosylceramide + H2O → galactose + Galactosyl Glucosyl Ceramide  (lysosome)
   Genes: GLA and PSAP

106. Sialidase, Cytosol (Neu2)
   GD1a + H2O → N-acetylneuraminate + Ganglioside Gm1  (cytosol)
   Genes: NEU2

107. Sialidase, Cytosol (Neu2)
   H2O + Ganglioside Gm1 → GA1 + N-acetylneuraminate  (cytosol)
   Genes: NEU2

108. Sialidase, Cytosol (Neu2)
   GD1b + H2O → N-acetylneuraminate + Ganglioside Gm1  (cytosol)
   Genes: NEU2

109. Sialidase, Plasma Membrane (Neu3)
   GD1c + H2O → N-acetylneuraminate + GM1b  (extracellular)

110. Sialidase, Plasma Membrane (Neu3)
   H2O + GM1b → N-acetylneuraminate + GA1  (extracellular)
   Genes: NEU3

111. Sialidase, Plasma Membrane (Neu3)
   H2O + GD1a → N-acetylneuraminate + Ganglioside Gm1  (extracellular)
   Genes: NEU3

112. Sialidase, Plasma Membrane (Neu3)
   GQ1b + H2O → N-acetylneuraminate + GT1b  (extracellular)
   Genes: NEU3

113. Sialidase, Plasma Membrane (Neu3)
   H2O + GT1b → N-acetylneuraminate + GD1b  (extracellular)
   Genes: NEU3

114. Sialidase, Plasma Membrane (Neu3)
   H2O + GD1b → N-acetylneuraminate + Ganglioside Gm1  (extracellular)
   Genes: NEU3

115. Sialidase, Plasma Membrane (Neu3)
   H2O + GD2 → GM2 + N-acetylneuraminate  (extracellular)
   Genes: NEU3

116. Hexosaminidase A, Plasma Membrane
   H2O + GM2 → N-acetylgalactosamine + GM3  (extracellular)
   Genes: HEXB and GM2A and HEXA

117. Sialidase, Plasma Membrane (Neu3)
   H2O + GM3 → N-acetylneuraminate + Galactosyl Glucosyl Ceramide  (extracellular)
   Genes: NEU3

118. Beta-Galactosidase, Plasma Membrane
   H2O + Galactosyl Glucosyl Ceramide → galactose + glucosylceramide pool  (extracellular)
   Genes: GLB1

119. MAR00766, EC 3.2.1.23
   galactose + glucosylceramide pool → H2O + LacCer pool  (extracellular)
   Genes: LCT or GLB1L or GLB1
   Evidence: PMID 12133002, 4475632, 5810070

120. Beta-Glucosidase, Plasma Membrane (Gba2)
   glucosylceramide pool + H2O → glucose + ceramide pool  (extracellular)
   Genes: GBA2

121. Sphingomyelin Synthase 2
   PC-LD pool + ceramide pool → SM pool + 1,2-diacylglycerol-LD-PC pool  (extracellular)
   Genes: SGMS2

122. Alpha-N-Acetylneuraminate Alpha-2, 8-Sialyltransferase
   GM3 + CMP-N-acetylneuraminate → CMP + H+ + GD3  (extracellular)
   Genes: ST8SIA4

123. Sialidase, Plasma Membrane (Neu3)
   H2O + GD3 → N-acetylneuraminate + GM3  (extracellular)
   Genes: NEU3

124. Sialidase, Nucleus (Neu3 Or Neu1)
   H2O + GD1a → N-acetylneuraminate + Ganglioside Gm1  (nucleus)
   Genes: NEU3 or NEU1

125. Sphingosine Kinase 2
   ATP + sphingosine → ADP + H+ + sphingosine-1-phosphate  (nucleus)
   Genes: SPHK2

126. Sphingosine Kinase 2
   ATP + sphinganine → ADP + H+ + sphinganine-1-phosphate  (nucleus)
   Genes: SPHK2

127. acyl-CoA:sphingosine N-acyltransferase, EC 3.5.1.23
   ceramide pool + CoA + H+ → sphingosine + acyl-CoA pool  (Golgi apparatus)
   Genes: ASAH1 or ACER1 or ACER2 or ASAH2
   Evidence: PMID 16940153
   Rhea 23768; KEGG R01496; MetaNetX MNXR124941

128. ceramide:phosphatidylcholine cholinephosphotransferase, EC 2.7.8.27
   ceramide pool + PC-LD pool → SM pool + 1,2-diacylglycerol-LD-PC pool  (Golgi apparatus)
   Genes: SGMS2 or SGMS1
   Evidence: PMID 17449912, 14976195, 14685263, 4339164, 4817756
   Rhea 18765; KEGG R08969; MetaNetX MNXR124952

129. Sphingomyelin cholinephosphohydrolase, EC 3.1.4.12
   H2O + SM pool → ceramide pool + H+ + phosphocholine  (Golgi apparatus)
   Genes: SMPD3
   Rhea 19253; KEGG R02541; MetaNetX MNXR104449

130. Sphingomyelin Synthase
   ceramide pool + PC-LD pool → SM pool + 1,2-diacylglycerol-LD-PC pool  (nucleus)

131. Neutral Sphingomyelinase
   H2O + SM pool → H+ + ceramide pool + phosphocholine  (nucleus)
   Genes: SMPD3

Genes: DEGS1, DEGS2, ACER3, ASAH1, ACER1, ACER2, ASAH2, SGMS2, SGMS1, SPTLC1, SPTLC2, SPTLC3, KDSR, SPHK2, DBP, SPHK1, PLPP1, LPIN2, LPIN3, LPIN1, PLPP2, PLPP3, SGPL1, CERS4, CERS5, CERS2, CERS3, CERS6, CERS1, CERK, UGCG, GBA2, GBA1, GBA3, GLT8D1, B4GALT7, PIGV, PIGB, POMGNT1, B4GALT1, UGGT2, GALNT7, B4GALT2, A4GNT, B4GALT6, PIGZ, GLT8D2, B4GALT4, GCNT7, STT3A, UGGT1, B4GALNT3, PIGM, OGT, GBGT1, B3GNT7, B4GALT5, B4GALT3, B3GALT2, B3GALNT2, STT3B, B4GALNT2, MGAT5B, B3GNT2, B3GALT1, FUT9, POFUT3, QTGAL, B3GNT4, B3GNT5, B3GNT8, B3GNT3, FUT7, B4GALNT4, B3GALT5, B3GLCT, FUT4, POFUT4, B3GNT6, GLT6D1, B3GNT9, ALG1L2, LCT, GLB1L, GLB1, PLPPR2, PLPPR4, PLPPR3, PLPP5, PLPP4, SMPD3, SMPD2, SMPD4, SMPD1, ENPP7, A4GALT, B3GALNT1, ST3GAL1, ST3GAL4, ST3GAL2, ST6GALNAC2, ST8SIA1, B4GALNT1, B3GALT4, ST6GALNAC5, ST6GALNAC4, ST6GALNAC6, ST6GALNAC3, ST8SIA5, ST3GAL5, NAGA, TMPPE, GAL3ST1, ARSA, GALC, GLA, FUT1, FUT2, SLC33A1, SGPP1, CTSA, GALNS, GM2A, PSAP, NEU1, HEXB, HEXA, NEU2, NEU3, ST8SIA4